Heme synthesis in Acinetobacter baumannii TYTH 1
Subsystem of AGORA2 Acinetobacter baumannii TYTH 1, a genome-scale metabolic model of Acinetobacter baumannii TYTH 1, version 2.01. It holds 9 reactions and 8 genes.

- Fe2+ + Protoporphyrin → 2 H+ + Protoheme in the cytosol. Ferrochelatase, Cytosol, encoded by M3Q_RS03230.
- Farnesyl diphosphate + H2O + Protoheme → Heme O + Diphosphate in the cytosol. Heme O synthase (EC 2.5.1.-), encoded by M3Q_RS13220.
- L-Glutamate 1-semialdehyde ⇌ 5-Amino-4-oxopentanoate in the cytosol. glutamate-1-semialdehyde aminotransferase (EC 5.4.3.8), encoded by M3Q_RS15020.
- 2 5-Amino-4-oxopentanoate → 2 H2O + H+ + Porphobilinogen in the cytosol. Porphobilinogen Synthase (EC 4.2.1.24), encoded by M3Q_RS05655.
- H2O + 4 Porphobilinogen → Hydroxymethylbilane + 4 Ammonium in the cytosol. Hydroxymethylbilane Synthase (EC 2.5.1.61, 4.3.1.8), encoded by M3Q_RS02650.
- Hydroxymethylbilane → H2O + Uroporphyrinogen III in the cytosol. Uroporphyrinogen-Iii Synthase (EC 4.2.1.75), encoded by M3Q_RS02655.
- 4 H+ + Uroporphyrinogen III → 4 CO2 + Coproporphyrinogen III in the cytosol. Uroporphyrinogen Decarboxylase (Uroporphyrinogen Iii) (EC 4.1.1.37), encoded by M3Q_RS14340.
- Coproporphyrinogen III + 2 H+ + O2 → 2 CO2 + 2 H2O + Protoporphyrinogen IX in the cytosol. Coproporphyrinogen Oxidase (O2 Required) (EC 1.3.3.3), encoded by M3Q_RS17960.
- UroporphyrinogenI + 4 H+ → 4 CO2 + Coproporphyrinogen I in the cytosol. uroporphyrinogen decarboxylase (uroporphyrinogen I) (EC 4.1.1.37), encoded by M3Q_RS14340.

Genes: M3Q_RS17960, M3Q_RS03230, M3Q_RS15020, M3Q_RS13220, M3Q_RS02650, M3Q_RS05655, M3Q_RS02655, M3Q_RS14340